Model Exported from COBRA Toolbox (emilpaulitz/PCM): Lightreactions (part 5 of 21)
Organism: an organism or community that the file does not name
796 reactions and 101 genes.

253. ATPase (ATPase_h_EXP_4), EC 3.6.3.14
   Adenosine 5-diphosphate [chloroplast] + Orthophosphate [chloroplast] + 4 H+, proton [thylakoidLumen] + 0.0328775 prot_G01562 [chloroplast] + 0.032 prot_G01563 [chloroplast] + 0.0162728 prot_G01647 [chloroplast] + 0.00481268 prot_G01653 [chloroplast] + 0.0149979 prot_P56759 [chloroplast] + 0.00568091 prot_P56760 [chloroplast] → H2O, water [chloroplast] + Adenosine 5-triphosphate [chloroplast] + 3 H+, proton [chloroplast]
   Genes: ATws_4_CG10360 and ATws_4_CG10650 and ATws_4_CG11270 and ATws_4_CG11280 and AtCg00130 and AtCg00140

254. ATPase (reversible) (ATPase_h_REV_EXP_4), EC 3.6.3.14
   H2O, water [chloroplast] + Adenosine 5-triphosphate [chloroplast] + 3 H+, proton [chloroplast] + 0.0328775 prot_G01562 [chloroplast] + 0.032 prot_G01563 [chloroplast] + 0.0162728 prot_G01647 [chloroplast] + 0.00481268 prot_G01653 [chloroplast] + 0.0149979 prot_P56759 [chloroplast] + 0.00568091 prot_P56760 [chloroplast] → Adenosine 5-diphosphate [chloroplast] + Orthophosphate [chloroplast] + 4 H+, proton [thylakoidLumen]
   Genes: ATws_4_CG10360 and ATws_4_CG10650 and ATws_4_CG11270 and ATws_4_CG11280 and AtCg00130 and AtCg00140

255. ATPase (ATPase_h_EXP_40), EC 3.6.3.14
   Adenosine 5-diphosphate [chloroplast] + Orthophosphate [chloroplast] + 4 H+, proton [thylakoidLumen] + 0.0328775 prot_G01589 [chloroplast] + 0.0162728 prot_G01647 [chloroplast] + 0.032 prot_G01648 [chloroplast] + 0.00481268 prot_G01653 [chloroplast] + 0.0149979 prot_P56759 [chloroplast] + 0.00568091 prot_P56760 [chloroplast] → H2O, water [chloroplast] + Adenosine 5-triphosphate [chloroplast] + 3 H+, proton [chloroplast]
   Genes: ATws_4_CG10040 and ATws_4_CG10470 and ATws_4_CG10650 and ATws_4_CG11280 and AtCg00130 and AtCg00140

256. ATPase (reversible) (ATPase_h_REV_EXP_40), EC 3.6.3.14
   H2O, water [chloroplast] + Adenosine 5-triphosphate [chloroplast] + 3 H+, proton [chloroplast] + 0.0328775 prot_G01589 [chloroplast] + 0.0162728 prot_G01647 [chloroplast] + 0.032 prot_G01648 [chloroplast] + 0.00481268 prot_G01653 [chloroplast] + 0.0149979 prot_P56759 [chloroplast] + 0.00568091 prot_P56760 [chloroplast] → Adenosine 5-diphosphate [chloroplast] + Orthophosphate [chloroplast] + 4 H+, proton [thylakoidLumen]
   Genes: ATws_4_CG10040 and ATws_4_CG10470 and ATws_4_CG10650 and ATws_4_CG11280 and AtCg00130 and AtCg00140

257. ATPase (ATPase_h_EXP_41), EC 3.6.3.14
   Adenosine 5-diphosphate [chloroplast] + Orthophosphate [chloroplast] + 4 H+, proton [thylakoidLumen] + 0.0328775 prot_G01589 [chloroplast] + 0.032 prot_G01613 [chloroplast] + 0.0162728 prot_G01647 [chloroplast] + 0.00481268 prot_G01673 [chloroplast] + 0.0149979 prot_P56759 [chloroplast] + 0.00568091 prot_P56760 [chloroplast] → H2O, water [chloroplast] + Adenosine 5-triphosphate [chloroplast] + 3 H+, proton [chloroplast]
   Genes: ATws_4_CG10040 and ATws_4_CG10460 and ATws_4_CG10660 and ATws_4_CG11280 and AtCg00130 and AtCg00140

258. ATPase (reversible) (ATPase_h_REV_EXP_41), EC 3.6.3.14
   H2O, water [chloroplast] + Adenosine 5-triphosphate [chloroplast] + 3 H+, proton [chloroplast] + 0.0328775 prot_G01589 [chloroplast] + 0.032 prot_G01613 [chloroplast] + 0.0162728 prot_G01647 [chloroplast] + 0.00481268 prot_G01673 [chloroplast] + 0.0149979 prot_P56759 [chloroplast] + 0.00568091 prot_P56760 [chloroplast] → Adenosine 5-diphosphate [chloroplast] + Orthophosphate [chloroplast] + 4 H+, proton [thylakoidLumen]
   Genes: ATws_4_CG10040 and ATws_4_CG10460 and ATws_4_CG10660 and ATws_4_CG11280 and AtCg00130 and AtCg00140

259. ATPase (ATPase_h_EXP_42), EC 3.6.3.14
   Adenosine 5-diphosphate [chloroplast] + Orthophosphate [chloroplast] + 4 H+, proton [thylakoidLumen] + 0.0328775 prot_G01562 [chloroplast] + 0.032 prot_G01563 [chloroplast] + 0.0162728 prot_G01650 [chloroplast] + 0.00481268 prot_G01653 [chloroplast] + 0.0149979 prot_P56759 [chloroplast] + 0.00568091 prot_P56760 [chloroplast] → H2O, water [chloroplast] + Adenosine 5-triphosphate [chloroplast] + 3 H+, proton [chloroplast]
   Genes: ATws_4_CG10130 and ATws_4_CG10360 and ATws_4_CG10650 and ATws_4_CG11270 and AtCg00130 and AtCg00140

260. ATPase (reversible) (ATPase_h_REV_EXP_42), EC 3.6.3.14
   H2O, water [chloroplast] + Adenosine 5-triphosphate [chloroplast] + 3 H+, proton [chloroplast] + 0.0328775 prot_G01562 [chloroplast] + 0.032 prot_G01563 [chloroplast] + 0.0162728 prot_G01650 [chloroplast] + 0.00481268 prot_G01653 [chloroplast] + 0.0149979 prot_P56759 [chloroplast] + 0.00568091 prot_P56760 [chloroplast] → Adenosine 5-diphosphate [chloroplast] + Orthophosphate [chloroplast] + 4 H+, proton [thylakoidLumen]
   Genes: ATws_4_CG10130 and ATws_4_CG10360 and ATws_4_CG10650 and ATws_4_CG11270 and AtCg00130 and AtCg00140

261. ATPase (ATPase_h_EXP_43), EC 3.6.3.14
   Adenosine 5-diphosphate [chloroplast] + Orthophosphate [chloroplast] + 4 H+, proton [thylakoidLumen] + 0.0328775 prot_G01562 [chloroplast] + 0.00481268 prot_G01593 [chloroplast] + 0.032 prot_G01613 [chloroplast] + 0.0162728 prot_G01650 [chloroplast] + 0.0149979 prot_P56759 [chloroplast] + 0.00568091 prot_P56760 [chloroplast] → H2O, water [chloroplast] + Adenosine 5-triphosphate [chloroplast] + 3 H+, proton [chloroplast]
   Genes: ATws_4_CG10130 and ATws_4_CG10350 and ATws_4_CG10660 and ATws_4_CG11270 and AtCg00130 and AtCg00140

262. ATPase (reversible) (ATPase_h_REV_EXP_43), EC 3.6.3.14
   H2O, water [chloroplast] + Adenosine 5-triphosphate [chloroplast] + 3 H+, proton [chloroplast] + 0.0328775 prot_G01562 [chloroplast] + 0.00481268 prot_G01593 [chloroplast] + 0.032 prot_G01613 [chloroplast] + 0.0162728 prot_G01650 [chloroplast] + 0.0149979 prot_P56759 [chloroplast] + 0.00568091 prot_P56760 [chloroplast] → Adenosine 5-diphosphate [chloroplast] + Orthophosphate [chloroplast] + 4 H+, proton [thylakoidLumen]
   Genes: ATws_4_CG10130 and ATws_4_CG10350 and ATws_4_CG10660 and ATws_4_CG11270 and AtCg00130 and AtCg00140

263. ATPase (ATPase_h_EXP_44), EC 3.6.3.14
   Adenosine 5-diphosphate [chloroplast] + Orthophosphate [chloroplast] + 4 H+, proton [thylakoidLumen] + 0.0328775 prot_G01552 [chloroplast] + 0.032 prot_G01563 [chloroplast] + 0.0162728 prot_G01647 [chloroplast] + 0.00481268 prot_G01653 [chloroplast] + 0.0149979 prot_P56759 [chloroplast] + 0.00568091 prot_P56760 [chloroplast] → H2O, water [chloroplast] + Adenosine 5-triphosphate [chloroplast] + 3 H+, proton [chloroplast]
   Genes: ATws_4_CG10120 and ATws_4_CG10360 and ATws_4_CG10650 and ATws_4_CG11280 and AtCg00130 and AtCg00140

264. ATPase (reversible) (ATPase_h_REV_EXP_44), EC 3.6.3.14
   H2O, water [chloroplast] + Adenosine 5-triphosphate [chloroplast] + 3 H+, proton [chloroplast] + 0.0328775 prot_G01552 [chloroplast] + 0.032 prot_G01563 [chloroplast] + 0.0162728 prot_G01647 [chloroplast] + 0.00481268 prot_G01653 [chloroplast] + 0.0149979 prot_P56759 [chloroplast] + 0.00568091 prot_P56760 [chloroplast] → Adenosine 5-diphosphate [chloroplast] + Orthophosphate [chloroplast] + 4 H+, proton [thylakoidLumen]
   Genes: ATws_4_CG10120 and ATws_4_CG10360 and ATws_4_CG10650 and ATws_4_CG11280 and AtCg00130 and AtCg00140

265. ATPase (ATPase_h_EXP_45), EC 3.6.3.14
   Adenosine 5-diphosphate [chloroplast] + Orthophosphate [chloroplast] + 4 H+, proton [thylakoidLumen] + 0.0328775 prot_G01552 [chloroplast] + 0.00481268 prot_G01593 [chloroplast] + 0.032 prot_G01613 [chloroplast] + 0.0162728 prot_G01647 [chloroplast] + 0.0149979 prot_P56759 [chloroplast] + 0.00568091 prot_P56760 [chloroplast] → H2O, water [chloroplast] + Adenosine 5-triphosphate [chloroplast] + 3 H+, proton [chloroplast]
   Genes: ATws_4_CG10120 and ATws_4_CG10350 and ATws_4_CG10660 and ATws_4_CG11280 and AtCg00130 and AtCg00140

266. ATPase (reversible) (ATPase_h_REV_EXP_45), EC 3.6.3.14
   H2O, water [chloroplast] + Adenosine 5-triphosphate [chloroplast] + 3 H+, proton [chloroplast] + 0.0328775 prot_G01552 [chloroplast] + 0.00481268 prot_G01593 [chloroplast] + 0.032 prot_G01613 [chloroplast] + 0.0162728 prot_G01647 [chloroplast] + 0.0149979 prot_P56759 [chloroplast] + 0.00568091 prot_P56760 [chloroplast] → Adenosine 5-diphosphate [chloroplast] + Orthophosphate [chloroplast] + 4 H+, proton [thylakoidLumen]
   Genes: ATws_4_CG10120 and ATws_4_CG10350 and ATws_4_CG10660 and ATws_4_CG11280 and AtCg00130 and AtCg00140

267. ATPase (ATPase_h_EXP_46), EC 3.6.3.14
   Adenosine 5-diphosphate [chloroplast] + Orthophosphate [chloroplast] + 4 H+, proton [thylakoidLumen] + 0.0328775 prot_G01562 [chloroplast] + 0.0162728 prot_G01583 [chloroplast] + 0.032 prot_G01648 [chloroplast] + 0.00481268 prot_G01673 [chloroplast] + 0.0149979 prot_P56759 [chloroplast] + 0.00568091 prot_P56760 [chloroplast] → H2O, water [chloroplast] + Adenosine 5-triphosphate [chloroplast] + 3 H+, proton [chloroplast]
   Genes: ATws_4_CG10200 and ATws_4_CG10460 and ATws_4_CG10470 and ATws_4_CG11270 and AtCg00130 and AtCg00140

268. ATPase (reversible) (ATPase_h_REV_EXP_46), EC 3.6.3.14
   H2O, water [chloroplast] + Adenosine 5-triphosphate [chloroplast] + 3 H+, proton [chloroplast] + 0.0328775 prot_G01562 [chloroplast] + 0.0162728 prot_G01583 [chloroplast] + 0.032 prot_G01648 [chloroplast] + 0.00481268 prot_G01673 [chloroplast] + 0.0149979 prot_P56759 [chloroplast] + 0.00568091 prot_P56760 [chloroplast] → Adenosine 5-diphosphate [chloroplast] + Orthophosphate [chloroplast] + 4 H+, proton [thylakoidLumen]
   Genes: ATws_4_CG10200 and ATws_4_CG10460 and ATws_4_CG10470 and ATws_4_CG11270 and AtCg00130 and AtCg00140

269. ATPase (ATPase_h_EXP_47), EC 3.6.3.14
   Adenosine 5-diphosphate [chloroplast] + Orthophosphate [chloroplast] + 4 H+, proton [thylakoidLumen] + 0.0328775 prot_G01550 [chloroplast] + 0.0162728 prot_G01647 [chloroplast] + 0.032 prot_G01648 [chloroplast] + 0.00481268 prot_G01673 [chloroplast] + 0.0149979 prot_P56759 [chloroplast] + 0.00568091 prot_P56760 [chloroplast] → H2O, water [chloroplast] + Adenosine 5-triphosphate [chloroplast] + 3 H+, proton [chloroplast]
   Genes: ATws_4_CG10190 and ATws_4_CG10460 and ATws_4_CG10470 and ATws_4_CG11280 and AtCg00130 and AtCg00140

270. ATPase (reversible) (ATPase_h_REV_EXP_47), EC 3.6.3.14
   H2O, water [chloroplast] + Adenosine 5-triphosphate [chloroplast] + 3 H+, proton [chloroplast] + 0.0328775 prot_G01550 [chloroplast] + 0.0162728 prot_G01647 [chloroplast] + 0.032 prot_G01648 [chloroplast] + 0.00481268 prot_G01673 [chloroplast] + 0.0149979 prot_P56759 [chloroplast] + 0.00568091 prot_P56760 [chloroplast] → Adenosine 5-diphosphate [chloroplast] + Orthophosphate [chloroplast] + 4 H+, proton [thylakoidLumen]
   Genes: ATws_4_CG10190 and ATws_4_CG10460 and ATws_4_CG10470 and ATws_4_CG11280 and AtCg00130 and AtCg00140

271. ATPase (ATPase_h_EXP_48), EC 3.6.3.14
   Adenosine 5-diphosphate [chloroplast] + Orthophosphate [chloroplast] + 4 H+, proton [thylakoidLumen] + 0.0328775 prot_G01562 [chloroplast] + 0.0303305 prot_G01629 [chloroplast] + 0.0162728 prot_G01650 [chloroplast] + 0.00481268 prot_G01673 [chloroplast] + 0.0149979 prot_P56759 [chloroplast] + 0.00568091 prot_P56760 [chloroplast] → H2O, water [chloroplast] + Adenosine 5-triphosphate [chloroplast] + 3 H+, proton [chloroplast]
   Genes: ATws_4_CG10130 and ATws_4_CG10460 and ATws_4_CG10540 and ATws_4_CG11270 and AtCg00130 and AtCg00140

272. ATPase (reversible) (ATPase_h_REV_EXP_48), EC 3.6.3.14
   H2O, water [chloroplast] + Adenosine 5-triphosphate [chloroplast] + 3 H+, proton [chloroplast] + 0.0328775 prot_G01562 [chloroplast] + 0.0303305 prot_G01629 [chloroplast] + 0.0162728 prot_G01650 [chloroplast] + 0.00481268 prot_G01673 [chloroplast] + 0.0149979 prot_P56759 [chloroplast] + 0.00568091 prot_P56760 [chloroplast] → Adenosine 5-diphosphate [chloroplast] + Orthophosphate [chloroplast] + 4 H+, proton [thylakoidLumen]
   Genes: ATws_4_CG10130 and ATws_4_CG10460 and ATws_4_CG10540 and ATws_4_CG11270 and AtCg00130 and AtCg00140

273. ATPase (ATPase_h_EXP_49), EC 3.6.3.14
   Adenosine 5-diphosphate [chloroplast] + Orthophosphate [chloroplast] + 4 H+, proton [thylakoidLumen] + 0.0328775 prot_G01552 [chloroplast] + 0.0303305 prot_G01629 [chloroplast] + 0.0162728 prot_G01647 [chloroplast] + 0.00481268 prot_G01673 [chloroplast] + 0.0149979 prot_P56759 [chloroplast] + 0.00568091 prot_P56760 [chloroplast] → H2O, water [chloroplast] + Adenosine 5-triphosphate [chloroplast] + 3 H+, proton [chloroplast]
   Genes: ATws_4_CG10120 and ATws_4_CG10460 and ATws_4_CG10540 and ATws_4_CG11280 and AtCg00130 and AtCg00140

274. ATPase (reversible) (ATPase_h_REV_EXP_49), EC 3.6.3.14
   H2O, water [chloroplast] + Adenosine 5-triphosphate [chloroplast] + 3 H+, proton [chloroplast] + 0.0328775 prot_G01552 [chloroplast] + 0.0303305 prot_G01629 [chloroplast] + 0.0162728 prot_G01647 [chloroplast] + 0.00481268 prot_G01673 [chloroplast] + 0.0149979 prot_P56759 [chloroplast] + 0.00568091 prot_P56760 [chloroplast] → Adenosine 5-diphosphate [chloroplast] + Orthophosphate [chloroplast] + 4 H+, proton [thylakoidLumen]
   Genes: ATws_4_CG10120 and ATws_4_CG10460 and ATws_4_CG10540 and ATws_4_CG11280 and AtCg00130 and AtCg00140

275. ATPase (ATPase_h_EXP_5), EC 3.6.3.14
   Adenosine 5-diphosphate [chloroplast] + Orthophosphate [chloroplast] + 4 H+, proton [thylakoidLumen] + 0.0328775 prot_G01562 [chloroplast] + 0.00481268 prot_G01593 [chloroplast] + 0.032 prot_G01613 [chloroplast] + 0.0162728 prot_G01647 [chloroplast] + 0.0149979 prot_P56759 [chloroplast] + 0.00568091 prot_P56760 [chloroplast] → H2O, water [chloroplast] + Adenosine 5-triphosphate [chloroplast] + 3 H+, proton [chloroplast]
   Genes: ATws_4_CG10350 and ATws_4_CG10660 and ATws_4_CG11270 and ATws_4_CG11280 and AtCg00130 and AtCg00140

276. ATPase (reversible) (ATPase_h_REV_EXP_5), EC 3.6.3.14
   H2O, water [chloroplast] + Adenosine 5-triphosphate [chloroplast] + 3 H+, proton [chloroplast] + 0.0328775 prot_G01562 [chloroplast] + 0.00481268 prot_G01593 [chloroplast] + 0.032 prot_G01613 [chloroplast] + 0.0162728 prot_G01647 [chloroplast] + 0.0149979 prot_P56759 [chloroplast] + 0.00568091 prot_P56760 [chloroplast] → Adenosine 5-diphosphate [chloroplast] + Orthophosphate [chloroplast] + 4 H+, proton [thylakoidLumen]
   Genes: ATws_4_CG10350 and ATws_4_CG10660 and ATws_4_CG11270 and ATws_4_CG11280 and AtCg00130 and AtCg00140

277. ATPase (ATPase_h_EXP_50), EC 3.6.3.14
   Adenosine 5-diphosphate [chloroplast] + Orthophosphate [chloroplast] + 4 H+, proton [thylakoidLumen] + 0.0328775 prot_G01562 [chloroplast] + 0.0162728 prot_G01583 [chloroplast] + 0.00481268 prot_G01593 [chloroplast] + 0.0303305 prot_G01629 [chloroplast] + 0.0149979 prot_P56759 [chloroplast] + 0.00568091 prot_P56760 [chloroplast] → H2O, water [chloroplast] + Adenosine 5-triphosphate [chloroplast] + 3 H+, proton [chloroplast]
   Genes: ATws_4_CG10200 and ATws_4_CG10350 and ATws_4_CG10540 and ATws_4_CG11270 and AtCg00130 and AtCg00140

278. ATPase (reversible) (ATPase_h_REV_EXP_50), EC 3.6.3.14
   H2O, water [chloroplast] + Adenosine 5-triphosphate [chloroplast] + 3 H+, proton [chloroplast] + 0.0328775 prot_G01562 [chloroplast] + 0.0162728 prot_G01583 [chloroplast] + 0.00481268 prot_G01593 [chloroplast] + 0.0303305 prot_G01629 [chloroplast] + 0.0149979 prot_P56759 [chloroplast] + 0.00568091 prot_P56760 [chloroplast] → Adenosine 5-diphosphate [chloroplast] + Orthophosphate [chloroplast] + 4 H+, proton [thylakoidLumen]
   Genes: ATws_4_CG10200 and ATws_4_CG10350 and ATws_4_CG10540 and ATws_4_CG11270 and AtCg00130 and AtCg00140

279. ATPase (ATPase_h_EXP_51), EC 3.6.3.14
   Adenosine 5-diphosphate [chloroplast] + Orthophosphate [chloroplast] + 4 H+, proton [thylakoidLumen] + 0.0328775 prot_G01550 [chloroplast] + 0.00481268 prot_G01593 [chloroplast] + 0.0303305 prot_G01629 [chloroplast] + 0.0162728 prot_G01647 [chloroplast] + 0.0149979 prot_P56759 [chloroplast] + 0.00568091 prot_P56760 [chloroplast] → H2O, water [chloroplast] + Adenosine 5-triphosphate [chloroplast] + 3 H+, proton [chloroplast]
   Genes: ATws_4_CG10190 and ATws_4_CG10350 and ATws_4_CG10540 and ATws_4_CG11280 and AtCg00130 and AtCg00140

280. ATPase (reversible) (ATPase_h_REV_EXP_51), EC 3.6.3.14
   H2O, water [chloroplast] + Adenosine 5-triphosphate [chloroplast] + 3 H+, proton [chloroplast] + 0.0328775 prot_G01550 [chloroplast] + 0.00481268 prot_G01593 [chloroplast] + 0.0303305 prot_G01629 [chloroplast] + 0.0162728 prot_G01647 [chloroplast] + 0.0149979 prot_P56759 [chloroplast] + 0.00568091 prot_P56760 [chloroplast] → Adenosine 5-diphosphate [chloroplast] + Orthophosphate [chloroplast] + 4 H+, proton [thylakoidLumen]
   Genes: ATws_4_CG10190 and ATws_4_CG10350 and ATws_4_CG10540 and ATws_4_CG11280 and AtCg00130 and AtCg00140

281. ATPase (ATPase_h_EXP_52), EC 3.6.3.14
   Adenosine 5-diphosphate [chloroplast] + Orthophosphate [chloroplast] + 4 H+, proton [thylakoidLumen] + 0.0328775 prot_G01562 [chloroplast] + 0.032 prot_G01648 [chloroplast] + 0.0162728 prot_G01650 [chloroplast] + 0.00481268 prot_G01673 [chloroplast] + 0.0149979 prot_P56759 [chloroplast] + 0.00568091 prot_P56760 [chloroplast] → H2O, water [chloroplast] + Adenosine 5-triphosphate [chloroplast] + 3 H+, proton [chloroplast]
   Genes: ATws_4_CG10130 and ATws_4_CG10460 and ATws_4_CG10470 and ATws_4_CG11270 and AtCg00130 and AtCg00140

282. ATPase (reversible) (ATPase_h_REV_EXP_52), EC 3.6.3.14
   H2O, water [chloroplast] + Adenosine 5-triphosphate [chloroplast] + 3 H+, proton [chloroplast] + 0.0328775 prot_G01562 [chloroplast] + 0.032 prot_G01648 [chloroplast] + 0.0162728 prot_G01650 [chloroplast] + 0.00481268 prot_G01673 [chloroplast] + 0.0149979 prot_P56759 [chloroplast] + 0.00568091 prot_P56760 [chloroplast] → Adenosine 5-diphosphate [chloroplast] + Orthophosphate [chloroplast] + 4 H+, proton [thylakoidLumen]
   Genes: ATws_4_CG10130 and ATws_4_CG10460 and ATws_4_CG10470 and ATws_4_CG11270 and AtCg00130 and AtCg00140

283. ATPase (ATPase_h_EXP_53), EC 3.6.3.14
   Adenosine 5-diphosphate [chloroplast] + Orthophosphate [chloroplast] + 4 H+, proton [thylakoidLumen] + 0.0328775 prot_G01552 [chloroplast] + 0.0162728 prot_G01647 [chloroplast] + 0.032 prot_G01648 [chloroplast] + 0.00481268 prot_G01673 [chloroplast] + 0.0149979 prot_P56759 [chloroplast] + 0.00568091 prot_P56760 [chloroplast] → H2O, water [chloroplast] + Adenosine 5-triphosphate [chloroplast] + 3 H+, proton [chloroplast]
   Genes: ATws_4_CG10120 and ATws_4_CG10460 and ATws_4_CG10470 and ATws_4_CG11280 and AtCg00130 and AtCg00140

284. ATPase (reversible) (ATPase_h_REV_EXP_53), EC 3.6.3.14
   H2O, water [chloroplast] + Adenosine 5-triphosphate [chloroplast] + 3 H+, proton [chloroplast] + 0.0328775 prot_G01552 [chloroplast] + 0.0162728 prot_G01647 [chloroplast] + 0.032 prot_G01648 [chloroplast] + 0.00481268 prot_G01673 [chloroplast] + 0.0149979 prot_P56759 [chloroplast] + 0.00568091 prot_P56760 [chloroplast] → Adenosine 5-diphosphate [chloroplast] + Orthophosphate [chloroplast] + 4 H+, proton [thylakoidLumen]
   Genes: ATws_4_CG10120 and ATws_4_CG10460 and ATws_4_CG10470 and ATws_4_CG11280 and AtCg00130 and AtCg00140

285. ATPase (ATPase_h_EXP_54), EC 3.6.3.14
   Adenosine 5-diphosphate [chloroplast] + Orthophosphate [chloroplast] + 4 H+, proton [thylakoidLumen] + 0.0328775 prot_G01562 [chloroplast] + 0.032 prot_G01563 [chloroplast] + 0.0162728 prot_G01569 [chloroplast] + 0.00481268 prot_G01653 [chloroplast] + 0.0149979 prot_P56759 [chloroplast] + 0.00568091 prot_P56760 [chloroplast] → H2O, water [chloroplast] + Adenosine 5-triphosphate [chloroplast] + 3 H+, proton [chloroplast]
   Genes: ATws_4_CG10050 and ATws_4_CG10360 and ATws_4_CG10650 and ATws_4_CG11270 and AtCg00130 and AtCg00140

286. ATPase (reversible) (ATPase_h_REV_EXP_54), EC 3.6.3.14
   H2O, water [chloroplast] + Adenosine 5-triphosphate [chloroplast] + 3 H+, proton [chloroplast] + 0.0328775 prot_G01562 [chloroplast] + 0.032 prot_G01563 [chloroplast] + 0.0162728 prot_G01569 [chloroplast] + 0.00481268 prot_G01653 [chloroplast] + 0.0149979 prot_P56759 [chloroplast] + 0.00568091 prot_P56760 [chloroplast] → Adenosine 5-diphosphate [chloroplast] + Orthophosphate [chloroplast] + 4 H+, proton [thylakoidLumen]
   Genes: ATws_4_CG10050 and ATws_4_CG10360 and ATws_4_CG10650 and ATws_4_CG11270 and AtCg00130 and AtCg00140

287. ATPase (ATPase_h_EXP_55), EC 3.6.3.14
   Adenosine 5-diphosphate [chloroplast] + Orthophosphate [chloroplast] + 4 H+, proton [thylakoidLumen] + 0.0328775 prot_G01562 [chloroplast] + 0.0162728 prot_G01569 [chloroplast] + 0.00481268 prot_G01593 [chloroplast] + 0.032 prot_G01613 [chloroplast] + 0.0149979 prot_P56759 [chloroplast] + 0.00568091 prot_P56760 [chloroplast] → H2O, water [chloroplast] + Adenosine 5-triphosphate [chloroplast] + 3 H+, proton [chloroplast]
   Genes: ATws_4_CG10050 and ATws_4_CG10350 and ATws_4_CG10660 and ATws_4_CG11270 and AtCg00130 and AtCg00140

288. ATPase (reversible) (ATPase_h_REV_EXP_55), EC 3.6.3.14
   H2O, water [chloroplast] + Adenosine 5-triphosphate [chloroplast] + 3 H+, proton [chloroplast] + 0.0328775 prot_G01562 [chloroplast] + 0.0162728 prot_G01569 [chloroplast] + 0.00481268 prot_G01593 [chloroplast] + 0.032 prot_G01613 [chloroplast] + 0.0149979 prot_P56759 [chloroplast] + 0.00568091 prot_P56760 [chloroplast] → Adenosine 5-diphosphate [chloroplast] + Orthophosphate [chloroplast] + 4 H+, proton [thylakoidLumen]
   Genes: ATws_4_CG10050 and ATws_4_CG10350 and ATws_4_CG10660 and ATws_4_CG11270 and AtCg00130 and AtCg00140

289. ATPase (ATPase_h_EXP_56), EC 3.6.3.14
   Adenosine 5-diphosphate [chloroplast] + Orthophosphate [chloroplast] + 4 H+, proton [thylakoidLumen] + 0.032 prot_G01563 [chloroplast] + 0.0328775 prot_G01589 [chloroplast] + 0.0162728 prot_G01647 [chloroplast] + 0.00481268 prot_G01653 [chloroplast] + 0.0149979 prot_P56759 [chloroplast] + 0.00568091 prot_P56760 [chloroplast] → H2O, water [chloroplast] + Adenosine 5-triphosphate [chloroplast] + 3 H+, proton [chloroplast]
   Genes: ATws_4_CG10040 and ATws_4_CG10360 and ATws_4_CG10650 and ATws_4_CG11280 and AtCg00130 and AtCg00140

290. ATPase (reversible) (ATPase_h_REV_EXP_56), EC 3.6.3.14
   H2O, water [chloroplast] + Adenosine 5-triphosphate [chloroplast] + 3 H+, proton [chloroplast] + 0.032 prot_G01563 [chloroplast] + 0.0328775 prot_G01589 [chloroplast] + 0.0162728 prot_G01647 [chloroplast] + 0.00481268 prot_G01653 [chloroplast] + 0.0149979 prot_P56759 [chloroplast] + 0.00568091 prot_P56760 [chloroplast] → Adenosine 5-diphosphate [chloroplast] + Orthophosphate [chloroplast] + 4 H+, proton [thylakoidLumen]
   Genes: ATws_4_CG10040 and ATws_4_CG10360 and ATws_4_CG10650 and ATws_4_CG11280 and AtCg00130 and AtCg00140

291. ATPase (ATPase_h_EXP_57), EC 3.6.3.14
   Adenosine 5-diphosphate [chloroplast] + Orthophosphate [chloroplast] + 4 H+, proton [thylakoidLumen] + 0.0328775 prot_G01589 [chloroplast] + 0.00481268 prot_G01593 [chloroplast] + 0.032 prot_G01613 [chloroplast] + 0.0162728 prot_G01647 [chloroplast] + 0.0149979 prot_P56759 [chloroplast] + 0.00568091 prot_P56760 [chloroplast] → H2O, water [chloroplast] + Adenosine 5-triphosphate [chloroplast] + 3 H+, proton [chloroplast]
   Genes: ATws_4_CG10040 and ATws_4_CG10350 and ATws_4_CG10660 and ATws_4_CG11280 and AtCg00130 and AtCg00140

292. ATPase (reversible) (ATPase_h_REV_EXP_57), EC 3.6.3.14
   H2O, water [chloroplast] + Adenosine 5-triphosphate [chloroplast] + 3 H+, proton [chloroplast] + 0.0328775 prot_G01589 [chloroplast] + 0.00481268 prot_G01593 [chloroplast] + 0.032 prot_G01613 [chloroplast] + 0.0162728 prot_G01647 [chloroplast] + 0.0149979 prot_P56759 [chloroplast] + 0.00568091 prot_P56760 [chloroplast] → Adenosine 5-diphosphate [chloroplast] + Orthophosphate [chloroplast] + 4 H+, proton [thylakoidLumen]
   Genes: ATws_4_CG10040 and ATws_4_CG10350 and ATws_4_CG10660 and ATws_4_CG11280 and AtCg00130 and AtCg00140

293. ATPase (ATPase_h_EXP_58), EC 3.6.3.14
   Adenosine 5-diphosphate [chloroplast] + Orthophosphate [chloroplast] + 4 H+, proton [thylakoidLumen] + 0.0328775 prot_G01562 [chloroplast] + 0.0162728 prot_G01569 [chloroplast] + 0.0303305 prot_G01629 [chloroplast] + 0.00481268 prot_G01673 [chloroplast] + 0.0149979 prot_P56759 [chloroplast] + 0.00568091 prot_P56760 [chloroplast] → H2O, water [chloroplast] + Adenosine 5-triphosphate [chloroplast] + 3 H+, proton [chloroplast]
   Genes: ATws_4_CG10050 and ATws_4_CG10460 and ATws_4_CG10540 and ATws_4_CG11270 and AtCg00130 and AtCg00140

294. ATPase (reversible) (ATPase_h_REV_EXP_58), EC 3.6.3.14
   H2O, water [chloroplast] + Adenosine 5-triphosphate [chloroplast] + 3 H+, proton [chloroplast] + 0.0328775 prot_G01562 [chloroplast] + 0.0162728 prot_G01569 [chloroplast] + 0.0303305 prot_G01629 [chloroplast] + 0.00481268 prot_G01673 [chloroplast] + 0.0149979 prot_P56759 [chloroplast] + 0.00568091 prot_P56760 [chloroplast] → Adenosine 5-diphosphate [chloroplast] + Orthophosphate [chloroplast] + 4 H+, proton [thylakoidLumen]
   Genes: ATws_4_CG10050 and ATws_4_CG10460 and ATws_4_CG10540 and ATws_4_CG11270 and AtCg00130 and AtCg00140

295. ATPase (ATPase_h_EXP_59), EC 3.6.3.14
   Adenosine 5-diphosphate [chloroplast] + Orthophosphate [chloroplast] + 4 H+, proton [thylakoidLumen] + 0.0328775 prot_G01589 [chloroplast] + 0.0303305 prot_G01629 [chloroplast] + 0.0162728 prot_G01647 [chloroplast] + 0.00481268 prot_G01673 [chloroplast] + 0.0149979 prot_P56759 [chloroplast] + 0.00568091 prot_P56760 [chloroplast] → H2O, water [chloroplast] + Adenosine 5-triphosphate [chloroplast] + 3 H+, proton [chloroplast]
   Genes: ATws_4_CG10040 and ATws_4_CG10460 and ATws_4_CG10540 and ATws_4_CG11280 and AtCg00130 and AtCg00140

296. ATPase (reversible) (ATPase_h_REV_EXP_59), EC 3.6.3.14
   H2O, water [chloroplast] + Adenosine 5-triphosphate [chloroplast] + 3 H+, proton [chloroplast] + 0.0328775 prot_G01589 [chloroplast] + 0.0303305 prot_G01629 [chloroplast] + 0.0162728 prot_G01647 [chloroplast] + 0.00481268 prot_G01673 [chloroplast] + 0.0149979 prot_P56759 [chloroplast] + 0.00568091 prot_P56760 [chloroplast] → Adenosine 5-diphosphate [chloroplast] + Orthophosphate [chloroplast] + 4 H+, proton [thylakoidLumen]
   Genes: ATws_4_CG10040 and ATws_4_CG10460 and ATws_4_CG10540 and ATws_4_CG11280 and AtCg00130 and AtCg00140

297. ATPase (ATPase_h_EXP_6), EC 3.6.3.14
   Adenosine 5-diphosphate [chloroplast] + Orthophosphate [chloroplast] + 4 H+, proton [thylakoidLumen] + 0.0328775 prot_G01562 [chloroplast] + 0.0303305 prot_G01629 [chloroplast] + 0.0162728 prot_G01647 [chloroplast] + 0.00481268 prot_G01673 [chloroplast] + 0.0149979 prot_P56759 [chloroplast] + 0.00568091 prot_P56760 [chloroplast] → H2O, water [chloroplast] + Adenosine 5-triphosphate [chloroplast] + 3 H+, proton [chloroplast]
   Genes: ATws_4_CG10460 and ATws_4_CG10540 and ATws_4_CG11270 and ATws_4_CG11280 and AtCg00130 and AtCg00140

298. ATPase (reversible) (ATPase_h_REV_EXP_6), EC 3.6.3.14
   H2O, water [chloroplast] + Adenosine 5-triphosphate [chloroplast] + 3 H+, proton [chloroplast] + 0.0328775 prot_G01562 [chloroplast] + 0.0303305 prot_G01629 [chloroplast] + 0.0162728 prot_G01647 [chloroplast] + 0.00481268 prot_G01673 [chloroplast] + 0.0149979 prot_P56759 [chloroplast] + 0.00568091 prot_P56760 [chloroplast] → Adenosine 5-diphosphate [chloroplast] + Orthophosphate [chloroplast] + 4 H+, proton [thylakoidLumen]
   Genes: ATws_4_CG10460 and ATws_4_CG10540 and ATws_4_CG11270 and ATws_4_CG11280 and AtCg00130 and AtCg00140

299. ATPase (ATPase_h_EXP_60), EC 3.6.3.14
   Adenosine 5-diphosphate [chloroplast] + Orthophosphate [chloroplast] + 4 H+, proton [thylakoidLumen] + 0.0328775 prot_G01562 [chloroplast] + 0.032 prot_G01563 [chloroplast] + 0.0162728 prot_G01583 [chloroplast] + 0.00481268 prot_G01673 [chloroplast] + 0.0149979 prot_P56759 [chloroplast] + 0.00568091 prot_P56760 [chloroplast] → H2O, water [chloroplast] + Adenosine 5-triphosphate [chloroplast] + 3 H+, proton [chloroplast]
   Genes: ATws_4_CG10200 and ATws_4_CG10360 and ATws_4_CG10460 and ATws_4_CG11270 and AtCg00130 and AtCg00140

300. ATPase (reversible) (ATPase_h_REV_EXP_60), EC 3.6.3.14
   H2O, water [chloroplast] + Adenosine 5-triphosphate [chloroplast] + 3 H+, proton [chloroplast] + 0.0328775 prot_G01562 [chloroplast] + 0.032 prot_G01563 [chloroplast] + 0.0162728 prot_G01583 [chloroplast] + 0.00481268 prot_G01673 [chloroplast] + 0.0149979 prot_P56759 [chloroplast] + 0.00568091 prot_P56760 [chloroplast] → Adenosine 5-diphosphate [chloroplast] + Orthophosphate [chloroplast] + 4 H+, proton [thylakoidLumen]
   Genes: ATws_4_CG10200 and ATws_4_CG10360 and ATws_4_CG10460 and ATws_4_CG11270 and AtCg00130 and AtCg00140

301. ATPase (ATPase_h_EXP_61), EC 3.6.3.14
   Adenosine 5-diphosphate [chloroplast] + Orthophosphate [chloroplast] + 4 H+, proton [thylakoidLumen] + 0.0328775 prot_G01562 [chloroplast] + 0.0162728 prot_G01583 [chloroplast] + 0.00481268 prot_G01593 [chloroplast] + 0.032 prot_G01648 [chloroplast] + 0.0149979 prot_P56759 [chloroplast] + 0.00568091 prot_P56760 [chloroplast] → H2O, water [chloroplast] + Adenosine 5-triphosphate [chloroplast] + 3 H+, proton [chloroplast]
   Genes: ATws_4_CG10200 and ATws_4_CG10350 and ATws_4_CG10470 and ATws_4_CG11270 and AtCg00130 and AtCg00140

302. ATPase (reversible) (ATPase_h_REV_EXP_61), EC 3.6.3.14
   H2O, water [chloroplast] + Adenosine 5-triphosphate [chloroplast] + 3 H+, proton [chloroplast] + 0.0328775 prot_G01562 [chloroplast] + 0.0162728 prot_G01583 [chloroplast] + 0.00481268 prot_G01593 [chloroplast] + 0.032 prot_G01648 [chloroplast] + 0.0149979 prot_P56759 [chloroplast] + 0.00568091 prot_P56760 [chloroplast] → Adenosine 5-diphosphate [chloroplast] + Orthophosphate [chloroplast] + 4 H+, proton [thylakoidLumen]
   Genes: ATws_4_CG10200 and ATws_4_CG10350 and ATws_4_CG10470 and ATws_4_CG11270 and AtCg00130 and AtCg00140

303. ATPase (ATPase_h_EXP_62), EC 3.6.3.14
   Adenosine 5-diphosphate [chloroplast] + Orthophosphate [chloroplast] + 4 H+, proton [thylakoidLumen] + 0.0328775 prot_G01550 [chloroplast] + 0.032 prot_G01563 [chloroplast] + 0.0162728 prot_G01647 [chloroplast] + 0.00481268 prot_G01673 [chloroplast] + 0.0149979 prot_P56759 [chloroplast] + 0.00568091 prot_P56760 [chloroplast] → H2O, water [chloroplast] + Adenosine 5-triphosphate [chloroplast] + 3 H+, proton [chloroplast]
   Genes: ATws_4_CG10190 and ATws_4_CG10360 and ATws_4_CG10460 and ATws_4_CG11280 and AtCg00130 and AtCg00140

304. ATPase (reversible) (ATPase_h_REV_EXP_62), EC 3.6.3.14
   H2O, water [chloroplast] + Adenosine 5-triphosphate [chloroplast] + 3 H+, proton [chloroplast] + 0.0328775 prot_G01550 [chloroplast] + 0.032 prot_G01563 [chloroplast] + 0.0162728 prot_G01647 [chloroplast] + 0.00481268 prot_G01673 [chloroplast] + 0.0149979 prot_P56759 [chloroplast] + 0.00568091 prot_P56760 [chloroplast] → Adenosine 5-diphosphate [chloroplast] + Orthophosphate [chloroplast] + 4 H+, proton [thylakoidLumen]
   Genes: ATws_4_CG10190 and ATws_4_CG10360 and ATws_4_CG10460 and ATws_4_CG11280 and AtCg00130 and AtCg00140

305. ATPase (ATPase_h_EXP_63), EC 3.6.3.14
   Adenosine 5-diphosphate [chloroplast] + Orthophosphate [chloroplast] + 4 H+, proton [thylakoidLumen] + 0.0328775 prot_G01550 [chloroplast] + 0.00481268 prot_G01593 [chloroplast] + 0.0162728 prot_G01647 [chloroplast] + 0.032 prot_G01648 [chloroplast] + 0.0149979 prot_P56759 [chloroplast] + 0.00568091 prot_P56760 [chloroplast] → H2O, water [chloroplast] + Adenosine 5-triphosphate [chloroplast] + 3 H+, proton [chloroplast]
   Genes: ATws_4_CG10190 and ATws_4_CG10350 and ATws_4_CG10470 and ATws_4_CG11280 and AtCg00130 and AtCg00140

306. ATPase (reversible) (ATPase_h_REV_EXP_63), EC 3.6.3.14
   H2O, water [chloroplast] + Adenosine 5-triphosphate [chloroplast] + 3 H+, proton [chloroplast] + 0.0328775 prot_G01550 [chloroplast] + 0.00481268 prot_G01593 [chloroplast] + 0.0162728 prot_G01647 [chloroplast] + 0.032 prot_G01648 [chloroplast] + 0.0149979 prot_P56759 [chloroplast] + 0.00568091 prot_P56760 [chloroplast] → Adenosine 5-diphosphate [chloroplast] + Orthophosphate [chloroplast] + 4 H+, proton [thylakoidLumen]
   Genes: ATws_4_CG10190 and ATws_4_CG10350 and ATws_4_CG10470 and ATws_4_CG11280 and AtCg00130 and AtCg00140

307. ATPase (ATPase_h_EXP_64), EC 3.6.3.14
   Adenosine 5-diphosphate [chloroplast] + Orthophosphate [chloroplast] + 4 H+, proton [thylakoidLumen] + 0.0328775 prot_G01562 [chloroplast] + 0.00481268 prot_G01593 [chloroplast] + 0.0303305 prot_G01629 [chloroplast] + 0.0162728 prot_G01650 [chloroplast] + 0.0149979 prot_P56759 [chloroplast] + 0.00568091 prot_P56760 [chloroplast] → H2O, water [chloroplast] + Adenosine 5-triphosphate [chloroplast] + 3 H+, proton [chloroplast]
   Genes: ATws_4_CG10130 and ATws_4_CG10350 and ATws_4_CG10540 and ATws_4_CG11270 and AtCg00130 and AtCg00140

308. ATPase (reversible) (ATPase_h_REV_EXP_64), EC 3.6.3.14
   H2O, water [chloroplast] + Adenosine 5-triphosphate [chloroplast] + 3 H+, proton [chloroplast] + 0.0328775 prot_G01562 [chloroplast] + 0.00481268 prot_G01593 [chloroplast] + 0.0303305 prot_G01629 [chloroplast] + 0.0162728 prot_G01650 [chloroplast] + 0.0149979 prot_P56759 [chloroplast] + 0.00568091 prot_P56760 [chloroplast] → Adenosine 5-diphosphate [chloroplast] + Orthophosphate [chloroplast] + 4 H+, proton [thylakoidLumen]
   Genes: ATws_4_CG10130 and ATws_4_CG10350 and ATws_4_CG10540 and ATws_4_CG11270 and AtCg00130 and AtCg00140

309. ATPase (ATPase_h_EXP_65), EC 3.6.3.14
   Adenosine 5-diphosphate [chloroplast] + Orthophosphate [chloroplast] + 4 H+, proton [thylakoidLumen] + 0.0328775 prot_G01552 [chloroplast] + 0.00481268 prot_G01593 [chloroplast] + 0.0303305 prot_G01629 [chloroplast] + 0.0162728 prot_G01647 [chloroplast] + 0.0149979 prot_P56759 [chloroplast] + 0.00568091 prot_P56760 [chloroplast] → H2O, water [chloroplast] + Adenosine 5-triphosphate [chloroplast] + 3 H+, proton [chloroplast]
   Genes: ATws_4_CG10120 and ATws_4_CG10350 and ATws_4_CG10540 and ATws_4_CG11280 and AtCg00130 and AtCg00140

310. ATPase (reversible) (ATPase_h_REV_EXP_65), EC 3.6.3.14
   H2O, water [chloroplast] + Adenosine 5-triphosphate [chloroplast] + 3 H+, proton [chloroplast] + 0.0328775 prot_G01552 [chloroplast] + 0.00481268 prot_G01593 [chloroplast] + 0.0303305 prot_G01629 [chloroplast] + 0.0162728 prot_G01647 [chloroplast] + 0.0149979 prot_P56759 [chloroplast] + 0.00568091 prot_P56760 [chloroplast] → Adenosine 5-diphosphate [chloroplast] + Orthophosphate [chloroplast] + 4 H+, proton [thylakoidLumen]
   Genes: ATws_4_CG10120 and ATws_4_CG10350 and ATws_4_CG10540 and ATws_4_CG11280 and AtCg00130 and AtCg00140

311. ATPase (ATPase_h_EXP_66), EC 3.6.3.14
   Adenosine 5-diphosphate [chloroplast] + Orthophosphate [chloroplast] + 4 H+, proton [thylakoidLumen] + 0.0328775 prot_G01562 [chloroplast] + 0.0162728 prot_G01569 [chloroplast] + 0.032 prot_G01648 [chloroplast] + 0.00481268 prot_G01673 [chloroplast] + 0.0149979 prot_P56759 [chloroplast] + 0.00568091 prot_P56760 [chloroplast] → H2O, water [chloroplast] + Adenosine 5-triphosphate [chloroplast] + 3 H+, proton [chloroplast]
   Genes: ATws_4_CG10050 and ATws_4_CG10460 and ATws_4_CG10470 and ATws_4_CG11270 and AtCg00130 and AtCg00140

312. ATPase (reversible) (ATPase_h_REV_EXP_66), EC 3.6.3.14
   H2O, water [chloroplast] + Adenosine 5-triphosphate [chloroplast] + 3 H+, proton [chloroplast] + 0.0328775 prot_G01562 [chloroplast] + 0.0162728 prot_G01569 [chloroplast] + 0.032 prot_G01648 [chloroplast] + 0.00481268 prot_G01673 [chloroplast] + 0.0149979 prot_P56759 [chloroplast] + 0.00568091 prot_P56760 [chloroplast] → Adenosine 5-diphosphate [chloroplast] + Orthophosphate [chloroplast] + 4 H+, proton [thylakoidLumen]
   Genes: ATws_4_CG10050 and ATws_4_CG10460 and ATws_4_CG10470 and ATws_4_CG11270 and AtCg00130 and AtCg00140

313. ATPase (ATPase_h_EXP_67), EC 3.6.3.14
   Adenosine 5-diphosphate [chloroplast] + Orthophosphate [chloroplast] + 4 H+, proton [thylakoidLumen] + 0.0328775 prot_G01589 [chloroplast] + 0.0162728 prot_G01647 [chloroplast] + 0.032 prot_G01648 [chloroplast] + 0.00481268 prot_G01673 [chloroplast] + 0.0149979 prot_P56759 [chloroplast] + 0.00568091 prot_P56760 [chloroplast] → H2O, water [chloroplast] + Adenosine 5-triphosphate [chloroplast] + 3 H+, proton [chloroplast]
   Genes: ATws_4_CG10040 and ATws_4_CG10460 and ATws_4_CG10470 and ATws_4_CG11280 and AtCg00130 and AtCg00140

314. ATPase (reversible) (ATPase_h_REV_EXP_67), EC 3.6.3.14
   H2O, water [chloroplast] + Adenosine 5-triphosphate [chloroplast] + 3 H+, proton [chloroplast] + 0.0328775 prot_G01589 [chloroplast] + 0.0162728 prot_G01647 [chloroplast] + 0.032 prot_G01648 [chloroplast] + 0.00481268 prot_G01673 [chloroplast] + 0.0149979 prot_P56759 [chloroplast] + 0.00568091 prot_P56760 [chloroplast] → Adenosine 5-diphosphate [chloroplast] + Orthophosphate [chloroplast] + 4 H+, proton [thylakoidLumen]
   Genes: ATws_4_CG10040 and ATws_4_CG10460 and ATws_4_CG10470 and ATws_4_CG11280 and AtCg00130 and AtCg00140

315. ATPase (ATPase_h_EXP_68), EC 3.6.3.14
   Adenosine 5-diphosphate [chloroplast] + Orthophosphate [chloroplast] + 4 H+, proton [thylakoidLumen] + 0.0328775 prot_G01562 [chloroplast] + 0.032 prot_G01563 [chloroplast] + 0.0162728 prot_G01650 [chloroplast] + 0.00481268 prot_G01673 [chloroplast] + 0.0149979 prot_P56759 [chloroplast] + 0.00568091 prot_P56760 [chloroplast] → H2O, water [chloroplast] + Adenosine 5-triphosphate [chloroplast] + 3 H+, proton [chloroplast]
   Genes: ATws_4_CG10130 and ATws_4_CG10360 and ATws_4_CG10460 and ATws_4_CG11270 and AtCg00130 and AtCg00140